29380.14 (emmamglass/ProbioticsAndWomensHealth): Propanoate metabolism
Organism: Staphylococcus caprae
5 reactions and 6 genes.
The model file names no subsystems; reactions are grouped by the subsystem or pathway that their identifiers have in BiGG, VMH, KEGG or MetaCyc, so a group may be only a fragment of its pathway.
Gene identifiers with a prefix, such as scar:DWB96_05725, appear to be sequence matches in KEGG and can belong to other species.

1. ATP:propanoate adenyltransferase (rxn35418_c), EC 6.2.1.1, 6.2.1.17
   Propionate + ATP -> Propionyladenylate + PPi  (cytosol)
   Genes: scar:DWB96_05725 or lok:Loa_02491 or scar:DWB96_01650

2. Propionyladenylate:Coa Propionyltransferase (rxn35424_c), EC 6.2.1.1, 6.2.1.17
   CoA + Propionyladenylate <-> AMP + H+ + Propionyl-CoA  (cytosol)
   Genes: scar:DWB96_05725 or lok:Loa_02491 or scar:DWB96_01650

3. PTAALT-RXN (rxn28107_c), EC 2.3.1.-, 2.3.1.222, 2.3.1.8
   Phosphate + Propionyl-CoA <-> Propionyl phosphate + CoA  (cytosol)
   Genes: scar:DWB96_11590

4. ATP:propanoate phosphotransferase (rxn28091_c), EC 2.7.2.1, 2.7.2.15
   ATP + Propionate <-> ADP + Propionyl phosphate  (cytosol)
   Genes: scar:DWB96_05840

5. 2-Hydroxybutyrate:NAD+ oxidoreductase (rxn00741_c), EC 1.1.1.27
   2-Hydroxybutyrate + NAD <-> NADH + H+ + 2-Oxobutyrate  (cytosol)
   Genes: scar:DWB96_01760

Genes: scar:DWB96_05725, lok:Loa_02491, scar:DWB96_01650, scar:DWB96_01760, scar:DWB96_11590, scar:DWB96_05840